# Ascorbate and aldarate metabolism - Citrobacter sp. CRE-46
KEGG pathway cie00053
Organism: Citrobacter sp. CRE-46 (Prokaryotes > Bacteria > Enterobacteria > Citrobacter)
Derived from the reference map by orthology, which does not show that the pathway is active here.
Class: Metabolism > Carbohydrate metabolism

[Ascorbate degradation, ascorbate => D-xylulose-5P (module M00550, complete in this genome)]
1. Ascorbate => L-Ascorbate 6-phosphate. Protein N(pi)-phospho-L-histidine + Ascorbate <=> Protein histidine + L-Ascorbate 6-phosphate (R07671, EC 2.7.1.194). Catalysed by ascorbate PTS system EIIA or EIIAB component: AN232_01575; ascorbate PTS system EIIB component: AN232_01580; ascorbate PTS system EIIC component: AN232_01585.
2. L-Ascorbate 6-phosphate => 3-Dehydro-L-gulonate 6-phosphate. L-Ascorbate 6-phosphate + H2O <=> 3-Dehydro-L-gulonate 6-phosphate (R07677, EC 3.1.1.-). Catalysed by L-ascorbate 6-phosphate lactonase: AN232_01590.
3. 3-Dehydro-L-gulonate 6-phosphate => L-Xylulose 5-phosphate. 3-Dehydro-L-gulonate 6-phosphate + H+ <=> L-Xylulose 5-phosphate + CO2 (R07125, EC 4.1.1.85). Catalysed by 3-dehydro-L-gulonate-6-phosphate decarboxylase: ulaD (AN232_01570), AN232_05290.
4. L-Xylulose 5-phosphate => L-Ribulose 5-phosphate. L-Ribulose 5-phosphate <=> L-Xylulose 5-phosphate (R03244, EC 5.1.3.22). Catalysed by L-ribulose-5-phosphate 3-epimerase: AN232_01565, AN232_05285.
5. L-Ribulose 5-phosphate <=> D-Xylulose 5-phosphate (R05850, EC 5.1.3.4). Catalysed by L-ribulose-5-phosphate 4-epimerase: araD (AN232_01560), araD (AN232_05280), araD (AN232_26170).

[UDP-GlcA/GalA biosynthesis, UDP-Glc => UDP-GlcA => UDP-GalA (module M00999, complete in this genome)]
1. UDP-glucose => UDP-glucuronate. UDP-glucose + H2O + 2 NAD+ <=> UDP-glucuronate + 2 NADH + 2 H+ (R00286, EC 1.1.1.22). Catalysed by UDPglucose 6-dehydrogenase: AN232_13770.
2. UDP-glucuronate <=> UDP-D-galacturonate (R01385, EC 5.1.3.6). Catalysed by UDP-glucuronate 4-epimerase: AN232_13785.

[Further reactions]
* D-Glucarate <=> 5-Dehydro-4-deoxy-D-glucarate. D-Glucarate <=> 5-Dehydro-4-deoxy-D-glucarate + H2O (R02752, EC 4.2.1.40). Catalysed by glucarate dehydratase: gudD (AN232_09490).
* 5-Dehydro-4-deoxy-D-glucarate <=> 2-Hydroxy-3-oxopropanoate + Pyruvate. 5-Dehydro-4-deoxy-D-glucarate <=> Pyruvate + 2-Hydroxy-3-oxopropanoate (R02754, EC 4.1.2.20). Catalysed by 2-dehydro-3-deoxyglucarate aldolase: AN232_07630.
* 2-Hydroxy-3-oxopropanoate + Pyruvate <=> 2-Dehydro-3-deoxy-D-glucarate (R03277, EC 4.1.2.20). Catalysed by 2-dehydro-3-deoxyglucarate aldolase: AN232_07630.
* D-Glucarate <=> 2-Dehydro-3-deoxy-D-glucarate. D-Glucarate <=> 2-Dehydro-3-deoxy-D-glucarate + H2O (R08056, EC 4.2.1.40). Catalysed by glucarate dehydratase: gudD.
* L-Galactonate => D-Tagaturonate. L-Galactonate + NAD+ <=> D-Tagaturonate + NADH + H+ (R12146, EC 1.1.1.414). Catalysed by L-galactonate 5-dehydrogenase: AN232_00465.
* 3-Dehydro-L-gulonate <=> (4R,5S)-4,5,6-Trihydroxy-2,3-dioxohexanoate. 3-Dehydro-L-gulonate + NAD+ <=> (4R,5S)-4,5,6-Trihydroxy-2,3-dioxohexanoate + NADH + H+ (R02637, EC 1.1.1.130). Catalysed by 3-dehydro-L-gulonate 2-dehydrogenase: AN232_05315.
* 3-Dehydro-L-gulonate <=> (4R,5S)-4,5,6-Trihydroxy-2,3-dioxohexanoate. 3-Dehydro-L-gulonate + NADP+ <=> (4R,5S)-4,5,6-Trihydroxy-2,3-dioxohexanoate + NADPH + H+ (R02639, EC 1.1.1.130). Catalysed by 3-dehydro-L-gulonate 2-dehydrogenase: AN232_05315.
* D-Galactarate <=> 5-Dehydro-4-deoxy-D-glucarate. D-Galactarate <=> 5-Dehydro-4-deoxy-D-glucarate + H2O (R05608, EC 4.2.1.42). Catalysed by galactarate dehydratase: garD (AN232_07615).
* 3-Dehydro-L-gulonate => 3-Dehydro-L-gulonate 6-phosphate. 3-Dehydro-L-gulonate + ATP <=> 3-Dehydro-L-gulonate 6-phosphate + ADP (R07127, EC 2.7.1.53). Catalysed by L-xylulokinase: AN232_05295.

[Compounds on the reference map, across all species]
Pyruvate; 2-Oxoglutarate; UDP-glucose; Ascorbate; GDP-mannose; myo-Inositol; UDP-glucuronate; D-Glucuronate; D-Arabinose; D-Xylulose 5-phosphate; L-Arabinose; D-Galacturonate; 2,5-Dioxopentanoate; L-Arabinonate; D-Tagaturonate; UDP-D-galacturonate; 3-Dehydro-L-gulonate; D-Arabinono-1,4-lactone; 5-Dehydro-4-deoxy-D-glucarate; 2-Dehydro-3-deoxy-L-arabinonate; L-Gulonate; D-Glucarate; D-Arabinonate; D-Galactarate; L-Gulono-1,4-lactone; Monodehydroascorbate; L-Ribulose 5-phosphate; L-Arabinono-1,4-lactone; L-Galactono-1,4-lactone; 2-Hydroxy-3-oxopropanoate; Threonate; L-Galactose; GDP-L-galactose; D-Glucuronolactone; beta-D-Glucuronoside; 3-Dehydro-L-threonate; L-xylo-Hexulonolactone; L-Xylulose 5-phosphate; 2-Dehydro-3-deoxy-D-xylonate; 2-Dehydro-3-deoxy-D-glucarate; 1-Phospho-alpha-D-galacturonate; (4R,5S)-4,5,6-Trihydroxy-2,3-dioxohexanoate; D-Glucuronate 1-phosphate; L-Xylonate; L-Lyxonate; Dehydroascorbate; Dehydro-D-arabinono-1,4-lactone; 3-Dehydro-L-gulonate 6-phosphate; L-Gulose; L-Gulose 1-phosphate; GDP-L-gulose; beta-L-Galactose 1-phosphate; L-Galactonate; L-Ascorbate 6-phosphate; D-Galactaro-1,5-lactone; D-Galactaro-1,4-lactone; L-Galactono-1,5-lactone

[Modules complete in this genome]
* Ascorbate degradation, ascorbate => D-xylulose-5P (M00550)
* UDP-GlcA/GalA biosynthesis, UDP-Glc => UDP-GlcA => UDP-GalA (M00999)

[Related pathways]
* Citrate cycle (TCA cycle); Pentose and glucuronate interconversions; Fructose and mannose metabolism; Amino sugar and nucleotide sugar metabolism; Glyoxylate and dicarboxylate metabolism
